SRR9206212.asm1 (Gibbons-Lab/2021_microbiome_course_data): Energy Production and Conversion
Organism: an organism or community that the file does not name
10 reactions and 15 genes.
The model file names no subsystems; reactions are grouped by the subsystem or pathway that their identifiers have in BiGG, VMH, KEGG or MetaCyc, so a group may be only a fragment of its pathway.

reaction | equation | compartment | EC | gene rule | PMID
ACS_1: Acetyl-CoA synthetase | Acetate + ATP + CoA → Acetyl-CoA + AMP + Diphosphate | cytosol | - | k79_853_66 | -
FADH2D: FADH2 dehydrogenase (menaquinone 7 as acceptor) | FADH2 + Menaquinone 7 → FAD + Menaquinol 7 | cytosol | - | (k79_40_31 and k79_889_8 and k79_95_11) or (k79_40_31 and k79_889_7 and k79_889_8 and k79_889_9) | -
GAPDy: Glyceraldehyde-3-phosphate dehydrogenase (NADP) | 3-Phospho-D-glyceroyl phosphate + NADPH + H+ → Glyceraldehyde 3-phosphate + NADP+ + Phosphate | cytosol | - | k79_923_17 | -
ICITRED: Isocitrate:NADP+ oxidoreductase (decarboxylating) | Isocitrate + NADP+ ⇌ H+ + NADPH + Oxalosuccinate | cytosol | - | k79_923_28 | -
OSUCCL: Oxalosuccinate carboxy-lyase (2-oxoglutarate-forming) | H+ + Oxalosuccinate → 2-Oxoglutarate + CO2 | cytosol | - | k79_923_28 | -
L_LACD3_1: Lactate-quinone oxidoreductase | L-Lactate + Menaquinone 7 → Menaquinol 7 + Pyruvate | cytosol | - | k79_1030_1 | -
ACLS_a: Acetolactate synthase | H+ + Pyruvate + Thiamine diphosphate → CO2 + Hydroxy ethyl Thiamin diphosphate | cytosol | 2.2.1.6 | k79_434_21 and k79_434_22 | -
MDH3_1: Malate dehydrogenase (menaquinone 7 as acceptor) | L-Malate + Menaquinone 7 → Menaquinol 7 + Oxaloacetate | cytosol | - | k79_1030_1 | -
PFK_4: Phosphofructokinase (s7p) | ATP + Sedoheptulose 7-phosphate → ADP + Sedoheptulose 1,7-bisphosphate + H+ | cytosol | - | k79_923_34 | -
SUCD2: Succinate dehydrogenase dehydrogenase (menaquinone 8 as acceptor) | FAD + 2 H+ + Menaquinone 7 + Succinate → FADH2 + Fumarate + Menaquinol 7 | cytosol | - | k79_227_10 and k79_227_11 and k79_227_12 | -

Genes: k79_434_21, k79_434_22, k79_853_66, k79_40_31, k79_889_8, k79_95_11, k79_889_7, k79_889_9, k79_923_17, k79_923_28, k79_1030_1, k79_923_34, k79_227_10, k79_227_11, k79_227_12